SRR9220043.asm1 (Gibbons-Lab/2021_microbiome_course_data): Membrane Lipid Metabolism
Organism: an organism or community that the file does not name
34 reactions and 5 genes.
The model file names no subsystems; reactions are grouped by the subsystem or pathway that their identifiers have in BiGG, VMH, KEGG or MetaCyc, so a group may be only a fragment of its pathway.

- Acetyl-CoA + Hexanoyl-CoA (n-C6:0CoA) <-> 3-Oxooctanoyl-CoA + CoA in the cytosol. Acetyl-CoA C-acyltransferase (hexanoyl-CoA) (r) (EC 2.3.1.9), no gene assigned.
- 3-Oxooctanoyl-CoA + H+ + NADH <-> (S)-3-Hydroxyoctanoyl-CoA + NAD+ in the cytosol. 3-hydroxyacyl-CoA dehydrogenase (3-oxooctanoyl-CoA) (EC 1.1.1.211, 1.1.1.35), encoded by k141_14_89.
- (S)-3-Hydroxyoctanoyl-CoA <-> H2O + Trans-Oct-2-enoyl-CoA in the cytosol. 3-hydroxyacyl-CoA dehydratase (3-hydroxyoctanoyl-CoA) (EC 4.2.1.17, 4.2.1.74), encoded by k141_14_89.
- (S)-3-Hydroxyoctanoyl-CoA + NAD+ -> 3-Oxooctanoyl-CoA + H+ + NADH in the cytosol. 3-hydroxyacyl-CoA dehydrogenase (3-oxooctanoyl-CoA) (EC 1.1.1.211, 1.1.1.35), encoded by k141_14_89.
- Acetyl-CoA + ATP + Bicarbonate -> ADP + H+ + Malonyl CoA + Phosphate in the cytosol. Acetyl-CoA carboxylase (EC 6.4.1.2), encoded by k141_21_191 or k141_21_192 or (k141_21_191 and k141_21_192).
- Acyl carrier protein + Malonyl CoA <-> CoA + Malonyl-[acyl-carrier protein] in the cytosol. Malonyl-CoA-ACP transacylase (EC 2.3.1.-, 2.3.1.0, 2.3.1.39, 2.3.1.85, 2.3.1.86), encoded by k141_21_193.
- FAD + Palmitoyl-CoA (n-C16:0CoA) <-> FADH2 + Trans-Hexadec-2-enoyl-CoA in the cytosol. Acyl-CoA dehydrogenase (hexadecanoyl-CoA) (EC 1.3.3.6, 1.3.8.7, 1.3.8.8, 1.3.8.9, 1.3.99.-, 1.3.99.3), no gene assigned.
- Hexadecenoyl-CoA (n-C16:1CoA) <-> Trans-Hexadec-2-enoyl-CoA in the cytosol. 3-cis-2-trans-enoyl-CoA isomerase (EC 5.3.3.8), encoded by k141_14_89.
- (S)-3-Hydroxyhexadecanoyl-CoA <-> H2O + Trans-Hexadec-2-enoyl-CoA in the cytosol. 3-hydroxyacyl-CoA dehydratase (3-hydroxyhexadecanoyl-CoA) (EC 4.2.1.17, 4.2.1.74), encoded by k141_14_89.
- Acetyl-CoA + Oxalate <-> Acetate + Oxalyl-CoA in the cytosol. Acetyl-CoA:oxalate CoA-transferase, encoded by k141_26_41.
- Tetradecenoyl-CoA (n-C14:1CoA) <-> Trans-Tetradec-2-enoyl-CoA in the cytosol. 3-cis-2-trans-enoyl-CoA isomerase (EC 5.3.3.8), encoded by k141_14_89.
- (S)-3-Hydroxytetradecanoyl-CoA <-> H2O + Trans-Tetradec-2-enoyl-CoA in the cytosol. 3-hydroxyacyl-CoA dehydratase (3-hydroxytetradecanoyl-CoA) (EC 4.2.1.17, 4.2.1.74), encoded by k141_14_89.
- Octadecenoyl-CoA (n-C18:1CoA) <-> Trans-Octadec-2-enoyl-CoA in the cytosol. 3-cis-2-trans-enoyl-CoA isomerase (EC 5.3.3.8), encoded by k141_14_89.
- (S)-3-Hydroxyoctadecanoyl-CoA <-> H2O + Trans-Octadec-2-enoyl-CoA in the cytosol. 3-hydroxyacyl-CoA dehydratase (3-hydroxyoctadecanoyl-CoA) (EC 4.2.1.134, 4.2.1.17), encoded by k141_14_89.
- 3-Ocopentanoyl-CoA + H+ + NADH <-> 3-Hydroxypentoyl-CoA + NAD+ in the cytosol. 3-hydroxyacyl-CoA dehydrogenase (3-hydroxyacyl-CoA dehydrogenase (3-oxovaleryl-CoA)), encoded by k141_14_89.
- 3-Hydroxypentoyl-CoA <-> H2O + Pent-2-enoyl-CoA in the cytosol. 3-hydroxyacyl-CoA dehydratase (3-hydroxypentanoyl-CoA), encoded by k141_14_89.
- (S)-3-Hydroxybutanoyl-CoA <-> Crotonoyl-CoA + H2O in the cytosol. 3-hydroxyacyl-CoA dehydratase (3-hydroxybutanoyl-CoA) (EC 4.2.1.150, 4.2.1.17, 4.2.1.55), encoded by k141_14_89.
- (S)-3-Hydroxyhexanoyl-CoA <-> H2O + Trans-Hex-2-enoyl-CoA in the cytosol. 3-hydroxyacyl-CoA dehydratase (3-hydroxyhexanoyl-CoA) (EC 4.2.1.17, 4.2.1.74), encoded by k141_14_89.
- (S)-3-Hydroxydecanoyl-CoA <-> Trans-Dec-2-enoyl-CoA + H2O in the cytosol. 3-hydroxyacyl-CoA dehydratase (3-hydroxydecanoyl-CoA) (EC 4.2.1.17, 4.2.1.74), encoded by k141_14_89.
- (S)-3-Hydroxydodecanoyl-CoA <-> Trans-Dodec-2-enoyl-CoA + H2O in the cytosol. 3-hydroxyacyl-CoA dehydratase (3-hydroxydodecanoyl-CoA) (EC 4.2.1.17, 4.2.1.74), encoded by k141_14_89.
- Acetoacetyl-CoA + H+ + NADH <-> (S)-3-Hydroxybutanoyl-CoA + NAD+ in the cytosol. 3-hydroxyacyl-CoA dehydrogenase (acetoacetyl-CoA) (EC 1.1.1.35), encoded by k141_14_89.
- (S)-3-Hydroxybutanoyl-CoA + NAD+ -> Acetoacetyl-CoA + H+ + NADH in the cytosol. 3-hydroxyacyl-CoA dehydrogenase (acetoacetyl-CoA) (EC 1.1.1.35), encoded by k141_14_89.
- 3-Oxohexanoyl-CoA + H+ + NADH <-> (S)-3-Hydroxyhexanoyl-CoA + NAD+ in the cytosol. 3-hydroxyacyl-CoA dehydrogenase (3-oxohexanoyl-CoA) (EC 1.1.1.211, 1.1.1.35), encoded by k141_14_89.
- (S)-3-Hydroxyhexanoyl-CoA + NAD+ -> 3-Oxohexanoyl-CoA + H+ + NADH in the cytosol. 3-hydroxyacyl-CoA dehydrogenase (3-oxohexanoyl-CoA) (EC 1.1.1.211, 1.1.1.35), encoded by k141_14_89.
- 3-Oxodecanoyl-CoA + H+ + NADH <-> (S)-3-Hydroxydecanoyl-CoA + NAD+ in the cytosol. 3-hydroxyacyl-CoA dehydrogenase (3-oxodecanoyl-CoA) (EC 1.1.1.211, 1.1.1.35), encoded by k141_14_89.
- (S)-3-Hydroxydecanoyl-CoA + NAD+ -> 3-Oxodecanoyl-CoA + H+ + NADH in the cytosol. 3-hydroxyacyl-CoA dehydrogenase (3-oxodecanoyl-CoA) (EC 1.1.1.211, 1.1.1.35), encoded by k141_14_89.
- 3-Oxododecanoyl-CoA + H+ + NADH <-> (S)-3-Hydroxydodecanoyl-CoA + NAD+ in the cytosol. 3-hydroxyacyl-CoA dehydrogenase (3-oxododecanoyl-CoA) (EC 1.1.1.211, 1.1.1.35), encoded by k141_14_89.
- (S)-3-Hydroxydodecanoyl-CoA + NAD+ -> 3-Oxododecanoyl-CoA + H+ + NADH in the cytosol. 3-hydroxyacyl-CoA dehydrogenase (3-oxododecanoyl-CoA) (EC 1.1.1.211, 1.1.1.35), encoded by k141_14_89.
- 3-Oxotetradecanoyl-CoA + H+ + NADH <-> (S)-3-Hydroxytetradecanoyl-CoA + NAD+ in the cytosol. 3-hydroxyacyl-CoA dehydrogenase (3-oxotetradecanoyl-CoA) (EC 1.1.1.211, 1.1.1.35), encoded by k141_14_89.
- (S)-3-Hydroxytetradecanoyl-CoA + NAD+ -> 3-Oxotetradecanoyl-CoA + H+ + NADH in the cytosol. 3-hydroxyacyl-CoA dehydrogenase (3-oxotetradecanoyl-CoA) (EC 1.1.1.211, 1.1.1.35), encoded by k141_14_89.
- 3-Oxohexadecanoyl-CoA + H+ + NADH <-> (S)-3-Hydroxyhexadecanoyl-CoA + NAD+ in the cytosol. 3-hydroxyacyl-CoA dehydrogenase (3-oxohexadecanoyl-CoA) (EC 1.1.1.211, 1.1.1.35), encoded by k141_14_89.
- (S)-3-Hydroxyhexadecanoyl-CoA + NAD+ -> 3-Oxohexadecanoyl-CoA + H+ + NADH in the cytosol. 3-hydroxyacyl-CoA dehydrogenase (3-oxohexadecanoyl-CoA) (EC 1.1.1.211, 1.1.1.35), encoded by k141_14_89.
- 3-Oxooctadecanoyl-CoA + H+ + NADH <-> (S)-3-Hydroxyoctadecanoyl-CoA + NAD+ in the cytosol. 3-hydroxyacyl-CoA dehydrogenase (3-oxooctadecanoyl-CoA), peroxisomal (EC 1.1.1.35), encoded by k141_14_89.
- (S)-3-Hydroxyoctadecanoyl-CoA + NAD+ -> 3-Oxooctadecanoyl-CoA + H+ + NADH in the cytosol. 3-hydroxyacyl-CoA dehydrogenase (3-oxooctadecanoyl-CoA) (EC 1.1.1.35), encoded by k141_14_89.

Genes: k141_21_191, k141_21_192, k141_26_41, k141_14_89, k141_21_193